Cardiolipin Biosynthesis CL(13:0/15:0/i-16:0/22:0) (SMP0666818)

Organism: Rattus norvegicus
Category: Metabolite Pathway / Metabolic
Propagated by homology from SMP0226104

Summary
Cardiolipin (CL) is an important component of the inner mitochondrial membrane where it constitutes about 20% of the total lipid composition. It is essential for the optimal function of numerous enzymes that are involved in mitochondrial energy metabolism (Wikipedia). Cardiolipin biosynthesis occurs mainly in the mitochondria, but there also exists an alternative synthesis route for CDP-diacylglycerol that takes place in the endoplasmic reticulum. This second route may supplement this pathway. All membrane-localized enzymes are coloured dark green in the image. First, dihydroxyacetone phosphate (or glycerone phosphate) from glycolysis is used by the cytosolic enzyme glycerol-3-phosphate dehydrogenase [NAD(+)] to synthesize sn-glycerol 3-phosphate. Second, the mitochondrial outer membrane enzyme glycerol-3-phosphate acyltransferase esterifies an acyl-group to the sn-1 position of sn-glycerol 3-phosphate to form 1-acyl-sn-glycerol 3-phosphate (lysophosphatidic acid or LPA). Third, the enzyme 1-acyl-sn-glycerol-3-phosphate acyltransferase converts LPA into phosphatidic acid (PA or 1,2-diacyl-sn-glycerol 3-phosphate) by esterifying an acyl-group to the sn-2 position of the glycerol backbone. PA is then transferred to the inner mitochondrial membrane to continue cardiolipin synthesis. Fourth, magnesium-dependent phosphatidate cytidylyltransferase catalyzes the conversion of PA into CDP-diacylglycerol. Fifth, CDP-diacylglycerol--glycerol-3-phosphate 3-phosphatidyltransferase synthesizes phosphatidylglycerophosphate (PGP). Sixth, phosphatidylglycerophosphatase and protein-tyrosine phosphatase dephosphorylates PGP to form phosphatidylglycerol (PG). Last, cardiolipin synthase catalyzes the synthesis of cardiolipin by transferring a phosphatidyl group from a second CDP-diacylglycerol to PG. It requires a divalent metal cation cofactor.

References
PMID 15057822, PMID 22673903, PMID 15489334, PMID 15632090